Purine metabolism in Gardnerella vaginalis
Subsystem of 2702.503 (emmamglass/bacterialvaginosis_interactions), a genome-scale metabolic model of Gardnerella vaginalis. It holds 46 reactions and 33 genes.
The model file names no subsystems; reactions are grouped by the subsystem or pathway that their identifiers have in BiGG, VMH, KEGG or MetaCyc, so a group may be only a fragment of its pathway.
Identifiers like gva:HMPREF0424_1032 are KEGG genes, often of other species, which seem to stand in for this genome's matching genes.

1. Glutamine Ribosylpyrophosphate 5-Phosphate Amidotransferase, EC 2.4.2.14
   H2O + L-Glutamine + PRPP => PPi + L-Glutamate + H+ + 5-Phosphoribosylamine  (cytosol)
   Genes: gva:HMPREF0424_1032

2. Phosphoribosylglycinamide Synthetase, EC 6.3.4.13
   ATP + Glycine + 5-Phosphoribosylamine => ADP + Phosphate + H+ + GAR  (cytosol)
   Genes: gva:HMPREF0424_1034

3. Phosphoribosylglycinamide Formyltransferase, EC 2.1.2.2
   10-Formyltetrahydrofolate + GAR <=> H+ + Tetrahydrofolate + N-Formyl-GAR  (cytosol)
   Genes: gva:HMPREF0424_1029

4. 10-Formyltetrahydrofolate:5'-phosphoribosyl-5-amino-4-, EC 2.1.2.3
   10-Formyltetrahydrofolate + AICAR <=> FAICAR + Tetrahydrofolate  (cytosol)
   Genes: gvh:HMPREF9231_0718

5. IMP 1,2-hydrolase (decyclizing), EC 2.1.2.3, 3.5.4.10
   FAICAR => H2O + IMP  (cytosol)
   Genes: gvh:HMPREF9231_0718

6. ADENYLOSUCCINATE-SYNTHASE-RXN, EC 6.3.4.4
   GTP + L-Aspartate + IMP => Adenylosuccinate + Phosphate + GDP + 2 H+  (cytosol)
   Genes: gva:HMPREF0424_0115

7. 6-N-(1,2-dicarboxyethyl)AMP AMP-lyase, EC 4.3.2.2
   Adenylosuccinate <=> AMP + Fumarate  (cytosol)
   Genes: gva:HMPREF0424_0707

8. 6-N-(1,2-Dicarboxyethyl)Amp Amp-Lyase, EC 4.3.2.2
   SAICAR <=> Fumarate + AICAR  (cytosol)
   Genes: gva:HMPREF0424_0707

9. 5'-AMP nucleotidase, EC 3.1.3.5, 3.1.3.99
   H2O + IMP <=> Inosine + Phosphate  (cytosol)
   Genes: bih:BIP78_1623

10. IMP dehydrogenase, EC 1.1.1.205
   H2O + NAD + IMP <=> NADH + H+ + XMP  (cytosol)
   Genes: gvh:HMPREF9231_0768

11. Xanthosine 5'-Phosphate Phosphohydrolase, EC 3.1.3.5
   H2O + XMP => Xanthosine + Phosphate  (cytosol)
   Genes: bih:BIP78_1623

12. Phosphoribosylformylglycinamidine Synthase, EC 6.3.5.3
   ATP + N-Formyl-GAR + H2O + L-Glutamine => ADP + Phosphate + 5'-Phosphoribosylformylglycinamidine + L-Glutamate + H+  (cytosol)
   Genes: gva:HMPREF0424_1031

13. 2'-Deoxyguanosine 5'-diphosphate:oxidized-thioredoxin, EC 1.17.4.1
   GDP + trdrd <=> dGDP + H2O + trdox  (cytosol)
   Genes: gvg:HMPREF0421_21332 or gva:HMPREF0424_0176

14. Dgmp Phosphotransferase, EC 2.7.4.12, 2.7.4.8
   ATP + H+ + dGMP <=> ADP + dGDP  (cytosol)
   Genes: gva:HMPREF0424_0915

15. 2'-Deoxyadenosine 5'-diphosphate:oxidized-thioredoxin, EC 1.17.4.1
   ADP + trdrd <=> dADP + H2O + trdox  (cytosol)
   Genes: gvg:HMPREF0421_21332 or gva:HMPREF0424_0176

16. Diphosphate 5-Phospho-Alpha-D-Ribosyltransferase, EC 2.4.2.22, 2.4.2.7, 2.4.2.8
   Guanine + PRPP => GMP + PPi + H+  (cytosol)
   Genes: atm:ANT_00640 or syf:Synpcc7942_2454 or gvg:HMPREF0421_20441 or gvg:HMPREF0421_20854

17. 5'-AMP nucleotidase, EC 3.1.3.5
   H2O + GMP <=> Guanosine + Phosphate  (cytosol)
   Genes: bih:BIP78_1623

18. Guanylate Kinase, EC 2.7.4.8
   ATP + H+ + GMP <=> ADP + GDP  (cytosol)
   Genes: gva:HMPREF0424_0915

19. 1-(5'-Phosphoribosyl)-5-Amino-4-Imidazolecarboxamide:Pyrophosphate Phosphoribosyltransferase, EC 2.4.2.7
   5-Amino-4-imidazolecarboxyamide + PRPP => AICAR + PPi + H+  (cytosol)
   Genes: atm:ANT_00640 or syf:Synpcc7942_2454 or gvg:HMPREF0421_20854

20. 2'-Deoxyinosine-5'-triphosphate pyrophosphohydrolase, EC 3.6.1.-, 3.6.1.19
   dITP + H2O => dIMP + PPi + 2 H+  (cytosol)
   Genes: gva:HMPREF0424_0340 or cst:CLOST_0588

21. GTP diphosphohydrolase (diphosphate-forming), EC 3.6.1.19, 3.6.1.8
   H2O + GTP => PPi + 2 H+ + GMP  (cytosol)
   Genes: gva:HMPREF0424_0340 or cst:CLOST_0588

22. 2'-Deoxyguanosine 5'-triphosphate diphosphohydrolase, EC 3.6.1.-, 3.6.1.19
   dGTP + H2O => dGMP + PPi + 2 H+  (cytosol)
   Genes: gva:HMPREF0424_0340 or cst:CLOST_0588

23. 2'-Deoxyguanosine 5'-monophosphate phosphohydrolase, EC 3.1.3.5
   H2O + dGMP => Deoxyguanosine + Phosphate  (cytosol)
   Genes: bih:BIP78_1623

24. dGTP triphosphohydrolase, EC 3.1.5.1
   H2O + dGTP <=> Triphosphate + Deoxyguanosine + H+  (cytosol)
   Genes: gva:HMPREF0424_1051

25. Inosine 5'-triphosphate pyrophosphohydrolase, EC 3.6.1.-, 3.6.1.19, 3.6.1.8
   ITP + H2O => PPi + 2 H+ + IMP  (cytosol)
   Genes: gva:HMPREF0424_0340 or cst:CLOST_0588

26. Adenylate Cyclase, Nucleus, EC 4.6.1.1
   ATP => cAMP + PPi + H+  (cytosol)
   Genes: aba:Acid345_2395 or ter:Tery_3412 or arp:NIES39_A07050

27. Guanylate Cyclase, Nucleus, EC 4.6.1.1, 4.6.1.2
   GTP => cGMP + PPi + H+  (cytosol)
   Genes: aba:Acid345_2395 or ter:Tery_3412 or arp:NIES39_A07050

28. 5'-Nucleotidase, EC 3.1.3.5
   H2O + AMP => Adenosine + Phosphate  (cytosol)
   Genes: bih:BIP78_1623

29. 2'-Deoxyadenosine 5'-monophosphate phosphohydrolase, EC 3.1.3.5
   dAMP + H2O => Deoxyadenosine + Phosphate  (cytosol)
   Genes: bih:BIP78_1623

30. Guanine Deaminase, EC 3.5.4.3
   H2O + H+ + Guanine => XAN + NH3  (cytosol)
   Genes: rru:Rru_A0650

31. Xmp:Pyrophosphate Phosphoribosyltransferase, EC 2.4.2.22, 2.4.2.8
   PRPP + XAN => PPi + H+ + XMP  (cytosol)
   Genes: gvg:HMPREF0421_20441

32. Phosphoribosylaminoimidazole-Succinocarboxamide Synthetase, EC 6.3.2.6
   5'-Phosphoribosyl-4-carboxy-5-aminoimidazole + ATP + L-Aspartate => SAICAR + ADP + Phosphate + 2 H+  (cytosol)
   Genes: gva:HMPREF0424_1030

33. Amp Phosphoribohydrolase, EC 3.2.2.4
   H2O + AMP <=> alpha-D-Ribose 5-phosphate + Adenine  (cytosol)
   Genes: prag:EKN56_03970

34. ADENPRIBOSYLTRAN-RXN, EC 2.4.2.7, 2.4.2.8
   Adenine + PRPP => AMP + PPi + H+  (cytosol)
   Genes: atm:ANT_00640 or syf:Synpcc7942_2454 or gvg:HMPREF0421_20441 or gvg:HMPREF0421_20854

35. 3.6.4.9-RXN, EC 3.6.1.15, 3.6.1.3, 3.6.1.5
   H2O + ATP => ADP + Phosphate + H+  (cytosol)
   Genes: cfm:BJL90_02685 or cmq:B840_02390 or son:SO_1689

36. Gtp Diphosphokinase, EC 2.7.6.5
   ATP + GTP <=> Guanosine 5'-triphosphate,3'-diphosphate + AMP + 2 H+  (cytosol)
   Genes: gvh:HMPREF9231_0928

37. Guanosine-5'-Triphosphate,3'-Diphosphate Pyrophosphatase, EC 3.6.1.11, 3.6.1.40
   H2O + Guanosine 5'-triphosphate,3'-diphosphate => Phosphate + H+ + Guanosine 3',5'-bis(diphosphate)  (cytosol)
   Genes: gvg:HMPREF0421_20721

38. Guanosine-3',5'-bis(diphosphate) 3'-pyrophosphohydrolase, EC 3.1.7.2
   Guanosine 3',5'-bis(diphosphate) + H2O => PPi + GDP  (cytosol)
   Genes: gvh:HMPREF9231_0928

39. 5-Amino-1-(5-Phospho-D-Ribosyl)Imidazole:Carbon-Dioxide Ligase (Adp-Forming), EC 6.3.4.18
   AIR + ATP + H2CO3 => 5-phosphoribosyl-5-carboxyaminoimidazole + ADP + Phosphate + 2 H+  (cytosol)
   Genes: gva:HMPREF0424_1039

40. P1,P4-Bis(5'-nucleosyl)-tetraphosphate nucleotidohydrolase, EC 3.6.1.17
   XppppX + H2O => H+ + XMP + XTP  (cytosol)
   Genes: pas:Pars_2202

41. XTP pyrophosphohydrolase, EC 3.6.1.-, 3.6.1.19, 3.6.1.66
   XTP + H2O => XMP + PPi + 2 H+  (cytosol)
   Genes: gva:HMPREF0424_0340 or cst:CLOST_0588

42. Bis(5'-Nucleosyl)-Tetraphosphatase (Asymmetrical), EC 3.6.1.17
   GppppG + H2O => GTP + H+ + GMP  (cytosol)
   Genes: pas:Pars_2202

43. APS:ATP adenylyltransferase, EC 2.7.7.53
   APS + ATP => Sulfate + H+ + AppppA  (cytosol)
   Genes: cef:CE0265

44. P1,P4-Bis(5'-Adenosyl)-Tetraphosphate Adenylohydrolase, EC 3.6.1.17, 3.6.1.61
   AppppA + H2O <=> ATP + AMP + H+  (cytosol)
   Genes: pas:Pars_2202

45. ADP:ATP adenylyltransferase, EC 2.7.7.53
   ATP + ADP => Phosphate + H+ + AppppA  (cytosol)
   Genes: cef:CE0265

46. Hypoxanthine Phosphoribosyltransferase, EC 2.4.2.8
   HYXN + PRPP => PPi + H+ + IMP  (cytosol)
   Genes: gvg:HMPREF0421_20441